reconA (resendislab/Modeling_Heterogeneity_Cancer_Metabolism_MICOM): Pyrimidine synthesis
Organism: Homo sapiens
10 reactions and 6 genes.

- H2O + 2 ATP(4-) + hydrogencarbonate + L-glutamine -> 2 ADP(3-) + 2 H+ + phosphate + L-glutamate(1-) + carbamoyl phosphate(2-) in the cytoplasm. carbamoyl-phosphate synthase (glutamine-hydrolysing) (EC 6.3.5.5), encoded by CAD [HGNC:1424].
- L-aspartate(1-) + carbamoyl phosphate(2-) <-> H+ + phosphate + N-carbamoyl-L-aspartate(2-) in the cytoplasm. aspartate carbamoyltransferase (reversible) (EC 2.1.3.2), encoded by CAD [HGNC:1424]. PMID 2565865, 8619816.
- H2O + (S)-dihydroorotate <-> H+ + N-carbamoyl-L-aspartate(2-) in the cytoplasm. dihydroorotase (EC 3.5.2.3), encoded by CAD [HGNC:1424]. PMID 2565865, 8619816.
- H+ + orotidine 5'-phosphate(3-) -> CO2 + UMP(2-) in the cytoplasm. orotidine-5-phosphate decarboxylase (EC 4.1.1.23), encoded by UMPS [HGNC:12563]. PMID 3279416, 6574608, 6893554, 9042911.
- diphosphate(3-) + orotidine 5'-phosphate(3-) <-> 5-O-phosphonato-alpha-D-ribofuranosyl diphosphate(5-) + orotate in the cytoplasm. orotate phosphoribosyltransferase (EC 2.4.2.10), encoded by UMPS [HGNC:12563]. PMID 3279416, 6574608, 6893554, 9042911.
- dATP(4-) + dTMP(2-) <-> dADP(3-) + dTDP(3-) in the mitochondrion. RE0452 (EC 2.7.4.9), no gene assigned. PMID 8024690.
- dATP(4-) + dTDP(3-) <-> dADP(3-) + dTTP(4-) in the cytoplasm. RE0453 (EC 2.7.4.6), no gene assigned. PMID 3026468.
- H+ + phosphoenolpyruvate + dTDP(3-) <-> pyruvate + dTTP(4-) in the cytoplasm. RE2954 (EC 2.7.1.40), encoded by PKM [HGNC:9021]. PMID 10585400, 8967971.
- dATP(4-) + dTDP(3-) <-> dADP(3-) + dTTP(4-) in the nucleus. RE0453 (EC 2.7.4.6), encoded by NME1 [HGNC:7849] or NME2 [HGNC:7850]. PMID 3026468.
- coenzyme Q10 [mitochondrion] + (S)-dihydroorotate [cytoplasm] -> ubiquinol-10 [mitochondrion] + orotate [cytoplasm]. dihydoorotic acid dehydrogenase (quinone10) (EC 1.3.3.1), encoded by DHODH [HGNC:2867]. PMID 10727948, 9693067. _06-15-05 - EC 1.3.3.1 IT based on Bader et al, 1998, Prot. Expr. Purif,., 13,414-422 (I guess it is ubiquinone but i am not sure ) (needs FMN as cofactor) v(enzyme is located in inner-membrane of mitochondria, reaction take place in cytosol (Fig. 8 Rawls et al PMID: 10727948 )